Lactobacillus reuteri strain 609l (Tjmoutinho/Lactobacillus): Glycerolipid metabolism
Organism: Limosilactobacillus reuteri
4 reactions and 7 genes.
The model file names no subsystems; reactions are grouped by the subsystem or pathway that their identifiers have in BiGG, VMH, KEGG or MetaCyc, so a group may be only a fragment of its pathway.

1. glycerol:NAD+ 2-oxidoreductase (rxn00762_c), EC 1.1.1.6
   NAD + Glycerol ⇌ NADH + H+ + Glycerone  (cytosol)
   Genes: 1598_._317_._peg_._139 or 1598_._317_._peg_._139

2. ATP:glycerol 3-phosphotransferase (rxn00615_c), EC 2.7.1.30
   ATP + Glycerol ⇌ ADP + H+ + Glycerol-3-phosphate  (cytosol)
   Genes: 1598_._317_._peg_._1325

3. Glycerol:NAD+ oxidoreductase (rxn00763_c), EC 1.1.1.-, 1.1.1.1, 1.1.1.21
   NAD + Glycerol ⇌ NADH + H+ + D-Glyceraldehyde  (cytosol)
   Genes: 1598_._317_._peg_._1091 or 1598_._317_._peg_._1966 or 1598_._317_._peg_._213 or 1598_._317_._peg_._842

4. propane-1,3-diol:NAD+ 1-oxidoreductase (rxn02235_c), EC 1.1.1.202
   NAD + 1,3-Propanediol ⇌ NADH + H+ + 3-Hydroxypropanal  (cytosol)
   Genes: 1598_._317_._peg_._1006 or 1598_._317_._peg_._1006

Genes: 1598_._317_._peg_._139, 1598_._317_._peg_._1325, 1598_._317_._peg_._1091, 1598_._317_._peg_._1966, 1598_._317_._peg_._213, 1598_._317_._peg_._842, 1598_._317_._peg_._1006